bin25_SPAdes_re-assembly_contigs.fa_assembly.RAST.mdl (vicru93/Community-scale-metabolic-modelling-in-AD): Exchange and demand reactions
Organism: an organism or community that the file does not name
90 reactions.

Boundary reactions, extracellular space, both ways: D-Glucose; Phosphate; L-Methionine S-oxide; Salicin; fe3; Vitamin B12; D-Lactate; Deoxyguanosine; GMP; H+; Hg2+; Glycerol-3-phosphate; K+; GLUM; NH3; Butyrate; D-Mannitol; O2; Adenosine; Ca2+; Acetate; Nitrite; H2O; Enterobactin; Folate; 5-Aminolevulinate; Methanol; GSH; BET; H2S2O3; Cl-; Uracil; Uridine; Thymidine; Cbl; Pyruvate; Maltose; Nitrate; 5-Methylthio-D-ribose; Putrescine; Sucrose; H2; L-Proline; Mn2+; Cd2+; Deoxycytidine; L-Tryptophan; Na+; Pb; Deoxyuridine; L-Glutamate; Tetrathionate; Riboflavin; Fe-enterochlin; L-Aspartate; Cytidine; Calomide; Vitamin B12r; Co2+; D-Fructose; Inosine; Acetoacetate; D-Mannose; Deoxyinosine; Zn2+; N-Acetyl-D-glucosamine; Formate; Mg; Thiamin; AMP; Ethanol; CoA; Glycine; Sulfate; Cu2+; Fe2+; Glycerol; H2S; Ursin; TRHL; CO2; Deoxyadenosine; NADP; Acetaldehyde; BIOT; Spermidine; Dulcose; Sulfite.
Boundary reactions, cytosol, leaves the system: glycogen(n-1); Biomass.